Citric Acid Cycle in an organism or community that the file does not name
Subsystem of GCF_009874055.1 (pascalaldo/bigg_models_data), a genome-scale metabolic model of an organism or community that the file does not name. It holds 7 reactions and 6 genes.
The model file names no subsystems; reactions are grouped by the subsystem or pathway that their identifiers have in BiGG, VMH, KEGG or MetaCyc, so a group may be only a fragment of its pathway.

reaction | equation | compartment | EC | gene rule | PMID
Fumarase | Fumarate + H2O <=> L-Malate | cytosol | 4.2.1.2 | CLOINNGCF_009874055_20640 | -
Malate dehydrogenase | L-Malate + NAD+ <=> H+ + NADH + Oxaloacetate | cytosol | 1.1.1.299, 1.1.1.37 | CLOINNGCF_009874055_12515 | -
Citrate synthase | Acetyl-CoA + H2O + Oxaloacetate => Citrate + CoA + H+ | cytosol | 2.3.3.1, 2.3.3.16, 2.3.3.3 | CLOINNGCF_009874055_04185 or CLOINNGCF_009874055_17195 | -
Aconitate hydratase | Citrate <=> Isocitrate | cytosol | 4.2.1.3 | CLOINNGCF_009874055_04190 | -
Aconitase (half-reaction B, Isocitrate hydro-lyase) | Cis-Aconitate + H2O <=> Isocitrate | cytosol | 4.2.1.3 | CLOINNGCF_009874055_04190 | -
Isocitrate dehydrogenase (NADP) | Isocitrate + NADP+ <=> 2-Oxoglutarate + CO2 + NADPH | cytosol | 1.1.1.42 | CLOINNGCF_009874055_04180 | -
Aconitase (half-reaction A, Citrate hydro-lyase) | Citrate <=> Cis-Aconitate + H2O | cytosol | 4.2.1.3 | CLOINNGCF_009874055_04190 | -